Model Exported from COBRA Toolbox (emilpaulitz/PCM): Arginine and proline metabolism
Organism: an organism or community that the file does not name
44 reactions and 22 genes.

1. CBP synthase, EC 6.3.5.5
   H2O, water + 2 Adenosine 5-triphosphate + Glutamine + Bicarbonate + 3.20553 prot_G00019 + 1.25706 prot_G00924 -> 2 Adenosine 5-diphosphate + Orthophosphate + Glutamate + 2 H+, proton + Carbamoyl phosphate  (chloroplast)
   Genes: ATTaz_0_1G36220 and ATTaz_0_3G36810
   Rhea 18633, 18634; KEGG R00575; MetaNetX MNXR96485

2. ATP:N-acetyl-L-glutamate 5-phosphotransferase (reversible), EC 2.7.2.8
   Adenosine 5-diphosphate + N-Acetyl-L-glutamate 5-phosphate + 0.04492 prot_G00819 -> Adenosine 5-triphosphate + H+, proton + N-Acetyl-L-glutamate  (chloroplast)
   Genes: ATTaz_0_3G52920
   Rhea 14629, 14630; KEGG R02649; MetaNetX MNXR95256

3. carbon-dioxide:ammonia ligase (ADP-forming,carbamate-phosphorylating), EC 6.3.4.16
   H2O, water + 2 Adenosine 5-triphosphate + CO2, carbon dioxide + Ammonia + 6.30003 prot_Q42601 -> 2 Adenosine 5-diphosphate + Orthophosphate + 3 H+, proton + Carbamoyl phosphate  (chloroplast)
   Genes: At1g29900
   KEGG R00149; MetaNetX MNXR96884
   Note: Imported from aragem model, gpr from Uniprot

4. L-glutamate:NAD+ oxidoreductase (deaminating) (reversible), EC 1.4.1.14, 1.4.1.2, 1.4.1.3
   NADH + alpha-Ketoglutarate, 2-Oxoglutarate + H+, proton + Ammonia + 0.168154 prot_Q9LV03 -> H2O, water + Glutamate + NAD+  (chloroplast)
   Genes: At5g53460
   Rhea 15133, 15134; KEGG R00243; MetaNetX MNXR144972
   Note: Imported from aragem model, gpr from Uniprot

5. L-glutamate:NAD+ oxidoreductase (deaminating), EC 1.4.1.14, 1.4.1.2, 1.4.1.3
   H2O, water + Glutamate + NAD+ + 0.414779 prot_Q9LV03 -> NADH + alpha-Ketoglutarate, 2-Oxoglutarate + H+, proton + Ammonia  (chloroplast)
   Genes: At5g53460
   Rhea 15133, 15134; KEGG R00243; MetaNetX MNXR144972
   Note: Imported from aragem model, gpr from Uniprot

6. L-glutamate:NADP+ oxidoreductase (deaminating) (reversible), EC 1.4.1.13, 1.4.1.3, 1.4.1.4
   NADPH + alpha-Ketoglutarate, 2-Oxoglutarate + H+, proton + Ammonia + 0.446751 prot_standard -> H2O, water + NADP+ + Glutamate  (chloroplast)
   Rhea 11612, 11613; KEGG R00248; MetaNetX MNXR100086
   Note: Imported from aragem model, gpr from Uniprot

7. L-glutamate:NADP+ oxidoreductase (deaminating), EC 1.4.1.13, 1.4.1.3, 1.4.1.4
   H2O, water + NADP+ + Glutamate + 0.446751 prot_standard -> NADPH + alpha-Ketoglutarate, 2-Oxoglutarate + H+, proton + Ammonia  (chloroplast)
   Rhea 11612, 11613; KEGG R00248; MetaNetX MNXR100086
   Note: Imported from aragem model, gpr from Uniprot

8. L-Aspartate:2-oxoglutarate aminotransferase, EC 2.6.1.1
   alpha-Ketoglutarate, 2-Oxoglutarate + Aspartate + 0.0205381 prot_G00450 -> Glutamate + Oxaloacetate  (chloroplast)
   Genes: ATTaz_0_2G22020
   Rhea 21824, 21825; KEGG R00355; MetaNetX MNXR192556

9. acetyl-CoA:L-glutamate N-acetyltransferase, EC 2.3.1.1
   [FA0705] CoA 2:0 [Acetyl coenzyme A] + Glutamate + H+, proton + 23.9241 prot_Q84JF4 -> N-Acetyl-L-glutamate + CoA  (chloroplast)
   Genes: At2g22910
   Rhea 24292, 24293; KEGG R00259; MetaNetX MNXR190531

10. acetyl-CoA:L-glutamate N-acetyltransferase (reversible), EC 2.3.1.1
   N-Acetyl-L-glutamate + CoA + 23.9241 prot_Q84JF4 -> [FA0705] CoA 2:0 [Acetyl coenzyme A] + Glutamate + H+, proton  (chloroplast)
   Genes: At2g22910
   Rhea 24292, 24293; KEGG R00259; MetaNetX MNXR190531

11. acetyl-CoA:L-glutamate N-acetyltransferase, EC 2.3.1.1
   [FA0705] CoA 2:0 [Acetyl coenzyme A] + Glutamate + H+, proton + 17.3483 prot_Q9ZUR7 -> N-Acetyl-L-glutamate + CoA  (chloroplast)
   Genes: At2g37500
   Rhea 24292, 24293; KEGG R00259; MetaNetX MNXR190531

12. acetyl-CoA:L-glutamate N-acetyltransferase (reversible), EC 2.3.1.1
   N-Acetyl-L-glutamate + CoA + 17.3483 prot_Q9ZUR7 -> [FA0705] CoA 2:0 [Acetyl coenzyme A] + Glutamate + H+, proton  (chloroplast)
   Genes: At2g37500
   Rhea 24292, 24293; KEGG R00259; MetaNetX MNXR190531

13. acetyl-CoA:L-glutamate N-acetyltransferase, EC 2.3.1.1
   [FA0705] CoA 2:0 [Acetyl coenzyme A] + Glutamate + H+, proton + 24.0011 prot_B5X4Z4 -> N-Acetyl-L-glutamate + CoA  (chloroplast)
   Genes: At4g37670
   Rhea 24292, 24293; KEGG R00259; MetaNetX MNXR190531

14. acetyl-CoA:L-glutamate N-acetyltransferase (reversible), EC 2.3.1.1
   N-Acetyl-L-glutamate + CoA + 24.0011 prot_B5X4Z4 -> [FA0705] CoA 2:0 [Acetyl coenzyme A] + Glutamate + H+, proton  (chloroplast)
   Genes: At4g37670
   Rhea 24292, 24293; KEGG R00259; MetaNetX MNXR190531

15. L-Aspartate:2-oxoglutarate aminotransferase (reversible), EC 2.6.1.1
   Glutamate + Oxaloacetate + 0.0205381 prot_G00450 -> alpha-Ketoglutarate, 2-Oxoglutarate + Aspartate  (chloroplast)
   Genes: ATTaz_0_2G22020
   Rhea 21824, 21825; KEGG R00355; MetaNetX MNXR192556

16. L-Aspartate:2-oxoglutarate aminotransferase, EC 2.6.1.1
   alpha-Ketoglutarate, 2-Oxoglutarate + Aspartate + 0.0206248 prot_G01188 -> Glutamate + Oxaloacetate  (chloroplast)
   Genes: ATTaz_0_4G39050
   Rhea 21824, 21825; KEGG R00355; MetaNetX MNXR192556

17. L-Aspartate:2-oxoglutarate aminotransferase (reversible), EC 2.6.1.1
   Glutamate + Oxaloacetate + 0.0206248 prot_G01188 -> alpha-Ketoglutarate, 2-Oxoglutarate + Aspartate  (chloroplast)
   Genes: ATTaz_0_4G39050
   Rhea 21824, 21825; KEGG R00355; MetaNetX MNXR192556

18. L-ornithine:2-oxo-acid aminotransferase, EC 2.6.1.13
   alpha-Ketoglutarate, 2-Oxoglutarate + L-Ornithine + H+, proton + 0.446751 prot_standard -> Glutamate + L-glutamic  (chloroplast)
   Rhea 25160, 25161; KEGG R00667; MetaNetX MNXR102220
   Note: Evidence and GPR from Uniprot or BRENDA

19. L-ornithine:2-oxo-acid aminotransferase (reversible), EC 2.6.1.13
   Glutamate + L-glutamic + 0.446751 prot_standard -> alpha-Ketoglutarate, 2-Oxoglutarate + L-Ornithine + H+, proton  (chloroplast)
   Rhea 25160, 25161; KEGG R00667; MetaNetX MNXR102220
   Note: Evidence and GPR from Uniprot or BRENDA

20. N2-Acetyl-L-ornithine:2-oxoglutarate aminotransferase, EC 2.6.1.11
   alpha-Ketoglutarate, 2-Oxoglutarate + H+, proton + N-Acetylornithine + 7.26935 prot_G00120 -> Glutamate + N-Acetyl-L-glutamate 5-semialdehyde  (chloroplast)
   Genes: ATTaz_0_1G71630
   Rhea 18049, 18050; KEGG R02283; MetaNetX MNXR95388

21. N2-Acetyl-L-ornithine:L-glutamate N-acetyltransferase, EC 2.3.1.35
   Glutamate + H+, proton + N-Acetylornithine + 0.446751 prot_standard -> L-Ornithine + N-Acetyl-L-glutamate  (chloroplast)
   Rhea 15349, 15350; KEGG R02282; MetaNetX MNXR102221

22. L-arginine amidinohydrolase (reversible), EC 3.5.3.1
   L-Ornithine + Urea + 0.00931979 prot_Q9ZPF5 -> H2O, water + L-Arginine  (chloroplast)
   Genes: At4g08870
   Rhea 20569, 20570; KEGG R00551; MetaNetX MNXR95945
   Note: Imported from aragem model, gpr from Uniprot

23. L-glutamine amidohydrolase, EC 1.4.7.1, 2.6.1.85, 6.3.4.2, 6.3.5.5
   H2O, water + Glutamine + 2.95007 prot_G00643 -> Glutamate + Ammonia  (chloroplast)
   Genes: ATTaz_0_2G28120
   Rhea 15889, 15890; KEGG R00256; MetaNetX MNXR100030

24. N2-Acetyl-L-ornithine:2-oxoglutarate aminotransferase (reversible), EC 2.6.1.11
   Glutamate + N-Acetyl-L-glutamate 5-semialdehyde + 7.26935 prot_G00120 -> alpha-Ketoglutarate, 2-Oxoglutarate + H+, proton + N-Acetylornithine  (chloroplast)
   Genes: ATTaz_0_1G71630
   Rhea 18049, 18050; KEGG R02283; MetaNetX MNXR95388

25. 2-(Nomega-L-arginino)succinate arginine-lyase (fumarate-forming) (reversible), EC 4.3.2.1
   L-Arginine + 2 H+, proton + Fumarate + 0.00456731 prot_G01317 -> N-(L-Arginino)succinate  (chloroplast)
   Genes: ATTaz_0_5G19230
   Rhea 24020, 24021; KEGG R01086; MetaNetX MNXR138059

26. 2-(Nomega-L-arginino)succinate arginine-lyase (fumarate-forming), EC 4.3.2.1
   N-(L-Arginino)succinate + 0.00456731 prot_G01317 -> L-Arginine + 2 H+, proton + Fumarate  (chloroplast)
   Genes: ATTaz_0_5G19230
   Rhea 24020, 24021; KEGG R01086; MetaNetX MNXR138059

27. L-arginine amidinohydrolase, EC 3.5.3.1
   H2O, water + L-Arginine + 0.00931979 prot_Q9ZPF5 -> L-Ornithine + Urea  (chloroplast)
   Genes: At4g08870
   Rhea 20569, 20570; KEGG R00551; MetaNetX MNXR95945
   Note: Imported from aragem model, gpr from Uniprot

28. Carbamoyl-phosphate:L-ornithine carbamoyltransferase, EC 2.1.3.3
   L-Ornithine + Carbamoyl phosphate + 0.0126741 prot_G00000 -> Orthophosphate + L-Citrulline  (chloroplast)
   Genes: ATTaz_0_1G66580
   Rhea 19513, 19514; KEGG R01398; MetaNetX MNXR102137

29. Carbamoyl-phosphate:L-ornithine carbamoyltransferase (reversible), EC 2.1.3.3
   Orthophosphate + L-Citrulline + 0.105617 prot_G00000 -> L-Ornithine + Carbamoyl phosphate  (chloroplast)
   Genes: ATTaz_0_1G66580
   Rhea 19513, 19514; KEGG R01398; MetaNetX MNXR102137

30. L-Citrulline:L-aspartate ligase (AMP-forming), EC 6.3.4.5
   Adenosine 5-triphosphate + Aspartate + L-Citrulline + 0.723137 prot_G01126 -> Adenosine 5-monophosphate + Diphosphate, Pyrophosphate + N-(L-Arginino)succinate  (chloroplast)
   Genes: ATTaz_0_4G31920
   Rhea 10932, 10933; KEGG R01954; MetaNetX MNXR138060

31. L-arginine carboxy-lyase (agmatine-forming), EC 4.1.1.19
   L-Arginine + 1.92361 prot_Q9SI64 -> Agmatine + CO2, carbon dioxide  (chloroplast)
   Genes: At2g16500
   Rhea 17641, 17642; KEGG R00566; MetaNetX MNXR95940
   Note: Imported from aragem model, gpr from Uniprot

32. agmatine amidinohydrolase, EC 3.5.3.11
   H2O, water + Agmatine + 3.51667 prot_Q9ZPF5 -> Urea + Putrescine  (chloroplast)
   Genes: At4g08870
   Rhea 13929, 13930; KEGG R01157; MetaNetX MNXR95554
   Note: Imported from aragem model, gpr from Uniprot

33. L-arginine carboxy-lyase (agmatine-forming), EC 4.1.1.19
   L-Arginine + 1.94997 prot_O23141 -> Agmatine + CO2, carbon dioxide  (chloroplast)
   Genes: At4g34710
   Rhea 17641, 17642; KEGG R00566; MetaNetX MNXR95940
   Note: Imported from aragem model, gpr from Uniprot

34. L-proline:NAD+ 5-oxidoreductase (reversible), EC 1.5.1.2
   NADH + 2 H+, proton + (S)-1-pyrroline-5-carboxylate + 0.446751 prot_standard -> L-Proline + NAD+  (chloroplast)
   Rhea 14105, 14106; KEGG R01248; MetaNetX MNXR102303

35. L-proline:NAD+ 5-oxidoreductase, EC 1.5.1.2
   L-Proline + NAD+ + 0.446751 prot_standard -> NADH + 2 H+, proton + (S)-1-pyrroline-5-carboxylate  (chloroplast)
   Rhea 14105, 14106; KEGG R01248; MetaNetX MNXR102303

36. ATP:N-acetyl-L-glutamate 5-phosphotransferase, EC 2.7.2.8
   Adenosine 5-triphosphate + H+, proton + N-Acetyl-L-glutamate + 0.04492 prot_G00819 -> Adenosine 5-diphosphate + N-Acetyl-L-glutamate 5-phosphate  (chloroplast)
   Genes: ATTaz_0_3G52920
   Rhea 14629, 14630; KEGG R02649; MetaNetX MNXR95256

37. N-acetyl-L-glutamate-5-semialdehyde:NADP+ 5-oxidoreductase (phosphrylating) (reversible), EC 1.2.1.38
   NADPH + N-Acetyl-L-glutamate 5-phosphate + 6.94393 prot_G00496 -> NADP+ + Orthophosphate + H+, proton + N-Acetyl-L-glutamate 5-semialdehyde  (chloroplast)
   Genes: ATTaz_0_2G19890
   Rhea 21588, 21589; KEGG R03443; MetaNetX MNXR95530

38. (spontaneous) (reversible)
   H2O, water + H+, proton + (S)-1-pyrroline-5-carboxylate -> L-glutamic  (chloroplast)
   Rhea 28234, 28235; KEGG R03314; MetaNetX MNXR153703

39. (spontaneous)
   L-glutamic -> H2O, water + H+, proton + (S)-1-pyrroline-5-carboxylate  (chloroplast)
   Rhea 28234, 28235; KEGG R03314; MetaNetX MNXR153703

40. L-glutamine amidohydrolase, EC 1.4.7.1, 2.6.1.85, 6.3.4.2, 6.3.5.5
   H2O, water + Glutamine + 5.08203 prot_G00620 -> Glutamate + Ammonia  (chloroplast)
   Genes: ATTaz_0_2G40130
   Rhea 15889, 15890; KEGG R00256; MetaNetX MNXR100030

41. L-glutamine amidohydrolase, EC 1.4.7.1, 2.6.1.85, 6.3.4.2, 6.3.5.5
   H2O, water + Glutamine + 5.05549 prot_G01238 -> Glutamate + Ammonia  (chloroplast)
   Genes: ATTaz_0_5G13060
   Rhea 15889, 15890; KEGG R00256; MetaNetX MNXR100030

42. L-glutamine amidohydrolase, EC 1.4.7.1, 2.6.1.85, 6.3.4.2, 6.3.5.5
   H2O, water + Glutamine + 6.92647 prot_G01307 -> Glutamate + Ammonia  (chloroplast)
   Genes: ATTaz_0_5G52130
   Rhea 15889, 15890; KEGG R00256; MetaNetX MNXR100030

43. N2-acetyl-L-ornithine amidohydrolase, EC 3.5.1.14, 3.5.1.16
   H2O, water + N-Acetylornithine + 0.446751 prot_standard -> Acetate + L-Ornithine + H+, proton  (chloroplast)
   Rhea 15941, 15942; KEGG R00669; MetaNetX MNXR95377
   Note: Evidence and GPR from Uniprot or BRENDA

44. N-acetyl-L-glutamate-5-semialdehyde:NADP+ 5-oxidoreductase (phosphrylating), EC 1.2.1.38
   NADP+ + Orthophosphate + H+, proton + N-Acetyl-L-glutamate 5-semialdehyde + 6.94393 prot_G00496 -> NADPH + N-Acetyl-L-glutamate 5-phosphate  (chloroplast)
   Genes: ATTaz_0_2G19890
   Rhea 21588, 21589; KEGG R03443; MetaNetX MNXR95530